One subsystem of AGORA2 Pantoea agglomerans 299R, a genome-scale metabolic model of Pantoea agglomerans 299R, version 2.01: 11 reactions and 7 genes.
Reactions are grouped by the subsystem they have in other AGORA2 strains.

- cytosine + H2O + H+ → Ammonium + uracil in the cytoplasm. Cytosine Deaminase (EC 3.5.4.1), encoded by F385_RS14000 or F385_RS07080.
- dUTP + H2O → dUMP + H+ + Diphosphate in the cytoplasm. DUTP Diphosphatase (EC 3.6.1.-, 3.6.1.23, 3.6.1.9), encoded by F385_RS09355.
- dUMP + H2O → Deoxyuridine + phosphate in the cytoplasm. 5-Nucleotidase (dUMP) (EC 3.1.3.5, 3.1.3.89), encoded by F385_RS03490 or F385_RS02755.
- 5-Methylcytosine + H2O + H+ → Ammonium + Thymine in the cytoplasm. 5-Methylcytosine aminohydrolase (EC 3.5.4.1), encoded by F385_RS07080 or F385_RS14000.
- phosphate + Thymidine ⇌ 2-Deoxy-D-ribose 1-phosphate + Thymine in the cytoplasm. Thymidine Phosphorylase (EC 2.4.2.2, 2.4.2.4), encoded by F385_RS01425.
- H2O + UMP → phosphate + Uridine in the cytoplasm. 5-Nucleotidase (UMP) (EC 3.1.3.5), encoded by F385_RS03490.
- dCMP + H2O → Deoxycytidine + phosphate in the cytoplasm. 5-Nucleotidase (dCMP) (EC 3.1.3.5, 3.1.3.89), encoded by F385_RS03490.
- Deoxycytidine + H2O + H+ → Deoxyuridine + Ammonium in the cytoplasm. Deoxycytidine Deaminase (EC 3.5.4.5), encoded by F385_RS06475.
- CMP + H2O → Cytidine + phosphate in the cytoplasm. 5-Nucleotidase (CMP) (EC 3.1.3.5, 3.1.3.91), encoded by F385_RS03490.
- Cytidine + H2O + H+ → Ammonium + Uridine in the cytoplasm. Cytidine Deaminase (EC 3.5.4.5), encoded by F385_RS06475.
- dTMP + H2O → phosphate + Thymidine in the cytoplasm. 5-Nucleotidase (dTMP) (EC 3.1.3.35, 3.1.3.5, 3.1.3.89), encoded by F385_RS03490.

Subsystem: Pyrimidine catabolism